Glycine, serine and threonine metabolism in Ligilactobacillus salivarius
Subsystem of Lactobacillus salivarius strain BCRC 14759 (Tjmoutinho/Lactobacillus), a genome-scale metabolic model of Ligilactobacillus salivarius. It holds 17 reactions and 21 genes.
The model file names no subsystems; reactions are grouped by the subsystem or pathway that their identifiers have in BiGG, VMH, KEGG or MetaCyc, so a group may be only a fragment of its pathway.

1. ATP:L-aspartate 4-phosphotransferase, EC 2.7.2.4
   ATP + L-Aspartate ⇌ ADP + 4-Phospho-L-aspartate  (cytosol)
   Genes: 1624__SBML_DOTqSBML_DOT__peg_._28

2. L-Aspartate-4-semialdehyde:NADP+ oxidoreductase (phosphorylating), EC 1.2.1.11
   NADPH + H+ + 4-Phospho-L-aspartate → NADP + Phosphate + L-Aspartate4-semialdehyde  (cytosol)
   Genes: 1624__SBML_DOTqSBML_DOT__peg_._933 or 1624__SBML_DOTqSBML_DOT__peg_._933

3. L-Homoserine:NAD+ oxidoreductase, EC 1.1.1.3
   NAD + L-Homoserine ⇌ NADH + H+ + L-Aspartate4-semialdehyde  (cytosol)
   Genes: 1624__SBML_DOTqSBML_DOT__peg_._461 or 1624__SBML_DOTqSBML_DOT__peg_._461

4. L-Homoserine:NADP+ oxidoreductase, EC 1.1.1.3
   NADP + L-Homoserine ⇌ NADPH + H+ + L-Aspartate4-semialdehyde  (cytosol)
   Genes: 1624__SBML_DOTqSBML_DOT__peg_._461 or 1624__SBML_DOTqSBML_DOT__peg_._461

5. ATP:(R)-glycerate 3-phosphotransferase, EC 2.7.1.31
   ATP + Glycerate ⇌ ADP + H+ + 3-Phosphoglycerate  (cytosol)
   Genes: 1624__SBML_DOTqSBML_DOT__peg_._644 or 1624__SBML_DOTqSBML_DOT__peg_._609

6. 3-Phospho-D-glycerate:NAD+ 2-oxidoreductase, EC 1.1.1.95
   NAD + 3-Phosphoglycerate ⇌ NADH + H+ + 3-Phosphonooxypyruvate  (cytosol)
   Genes: 1624__SBML_DOTqSBML_DOT__peg_._70 or 1624__SBML_DOTqSBML_DOT__peg_._795

7. 3-Phosphoserine:2-oxoglutarate aminotransferase, EC 2.6.1.52
   2-Oxoglutarate + phosphoserine ⇌ L-Glutamate + 3-Phosphonooxypyruvate  (cytosol)
   Genes: 1624__SBML_DOTqSBML_DOT__peg_._794

8. ATP:L-homoserine O-phosphotransferase, EC 2.7.1.39
   ATP + L-Homoserine ⇌ ADP + H+ + O-Phospho-L-homoserine  (cytosol)
   Genes: 1624__SBML_DOTqSBML_DOT__peg_._460

9. O-phospho-L-homoserine phosphate-lyase (adding water;L-threonine-forming), EC 4.2.3.1, 4.2.99.2
   H2O + O-Phospho-L-homoserine → Phosphate + L-Threonine  (cytosol)
   Genes: 1624__SBML_DOTqSBML_DOT__peg_._463

10. L-Arginine:glycine amidinotransferase, EC 2.1.4.1
   Glycine + L-Arginine ⇌ Ornithine + Glycocyamine  (cytosol)
   Genes: 1624__SBML_DOTqSBML_DOT__peg_._1804 or 1624__SBML_DOTqSBML_DOT__peg_._1856

11. rxn12191, EC 1.1.1.-, 1.1.1.1
   NADP + Choline ⇌ NADPH + H+ + Betaine aldehyde  (cytosol)
   Genes: 1624__SBML_DOTqSBML_DOT__peg_._1817 or 1624__SBML_DOTqSBML_DOT__peg_._1905 or 1624__SBML_DOTqSBML_DOT__peg_._662

12. choline dehydrogenase, EC 1.1.1.1
   NAD + Choline ⇌ NADH + H+ + Betaine aldehyde  (cytosol)
   Genes: 1624__SBML_DOTqSBML_DOT__peg_._1817 or 1624__SBML_DOTqSBML_DOT__peg_._1905 or 1624__SBML_DOTqSBML_DOT__peg_._662

13. L-cystathionine cysteine-lyase (deaminating; 2-oxobutanoate-forming), EC 4.4.1.1
   H2O + Cystathionine → NH3 + L-Cysteine + 2-Oxobutyrate  (cytosol)
   Genes: 1624__SBML_DOTqSBML_DOT__peg_._717

14. L-serine hydro-lyase (adding hydrogen sulfide, L-cysteine-forming), EC 4.2.1.22
   L-Serine + H+ + H2S ⇌ H2O + L-Cysteine  (cytosol)
   Genes: 1624__SBML_DOTqSBML_DOT__peg_._716

15. L-serine ammonia-lyase, EC 4.2.1.13, 4.3.1.17, 4.3.1.19
   L-Serine → NH3 + Pyruvate  (cytosol)
   Genes: 1624__SBML_DOTqSBML_DOT__peg_._1840 and 1624__SBML_DOTqSBML_DOT__peg_._1841

16. 5,10-Methylenetetrahydrofolate:glycine hydroxymethyltransferase, EC 2.1.2.1
   H2O + Glycine + 5-10-Methylenetetrahydrofolate ⇌ L-Serine + Tetrahydrofolate  (cytosol)
   Genes: 1624__SBML_DOTqSBML_DOT__peg_._1443

17. S-aminomethyldihydrolipoylprotein:(6S)-tetrahydrofolate aminomethyltransferase (ammonia-forming), EC 2.1.2.10
   Tetrahydrofolate + S-Aminomethyldihydrolipoylprotein → NH3 + 5-10-Methylenetetrahydrofolate + Dihydrolipolprotein  (cytosol)
   Genes: 1624__SBML_DOTqSBML_DOT__peg_._1297

Genes: 1624__SBML_DOTqSBML_DOT__peg_._1840, 1624__SBML_DOTqSBML_DOT__peg_._1841, 1624__SBML_DOTqSBML_DOT__peg_._28, 1624__SBML_DOTqSBML_DOT__peg_._644, 1624__SBML_DOTqSBML_DOT__peg_._609, 1624__SBML_DOTqSBML_DOT__peg_._1443, 1624__SBML_DOTqSBML_DOT__peg_._461, 1624__SBML_DOTqSBML_DOT__peg_._933, 1624__SBML_DOTqSBML_DOT__peg_._460, 1624__SBML_DOTqSBML_DOT__peg_._1804, 1624__SBML_DOTqSBML_DOT__peg_._1856, 1624__SBML_DOTqSBML_DOT__peg_._1817, 1624__SBML_DOTqSBML_DOT__peg_._1905, 1624__SBML_DOTqSBML_DOT__peg_._662, 1624__SBML_DOTqSBML_DOT__peg_._463, 1624__SBML_DOTqSBML_DOT__peg_._716, 1624__SBML_DOTqSBML_DOT__peg_._70, 1624__SBML_DOTqSBML_DOT__peg_._795, 1624__SBML_DOTqSBML_DOT__peg_._1297, 1624__SBML_DOTqSBML_DOT__peg_._717, 1624__SBML_DOTqSBML_DOT__peg_._794